One subsystem of 272633.4 (emmamglass/ProbioticsAndWomensHealth), a genome-scale metabolic model of Malacoplasma penetrans HF-2: 6 reactions and 3 genes.
The model file names no subsystems; reactions are grouped by the subsystem or pathway that their identifiers have in BiGG, VMH, KEGG or MetaCyc, so a group may be only a fragment of its pathway.
Identifiers like hpaz:K756_11830 are KEGG genes, often of other species, which seem to stand in for this genome's matching genes.

1. (5-Glutamyl)-peptide:amino-acid 5-glutamyltransferase, EC 2.3.2.2
   R-S-Glutathione + H2O ⇌ R-S-Cysteinylglycine + L-Glutamate  (cytosol)
   Genes: hpaz:K756_11830

2. Glutathione Gamma-Glutamylaminopeptidase, EC 2.3.2.2, 3.4.19.13
   H2O + GSH ⇌ L-Glutamate + Cys-Gly  (cytosol)
   Genes: hpaz:K756_11830

3. L-cysteinylglycine dipeptidase, EC 3.4.11.1, 3.4.11.2, 3.4.11.23
   Cys-Gly + H2O ⇌ L-Cysteine + Glycine  (cytosol)
   Genes: mpe:MYPE8950

4. Cytosol Aminopeptidase, EC 3.4.11.1, 3.4.11.2, 3.4.11.23
   R-S-Cysteinylglycine + H2O ⇌ R-S-Alanine + Glycine  (cytosol)
   Genes: mpe:MYPE8950

5. Glutathione:L-Amino-Acid 5-Glutamyltransferase, EC 2.3.2.2
   L-Amino acid + GSH ⇌ (5-L-Glutamyl)-L-amino acid + Cys-Gly  (cytosol)
   Genes: hpaz:K756_11830

6. GLUTATHIONE PEROXIDASE 6, EC 1.11.1.9
   H2O2 + 2 GSH → 2 H2O + Oxidized glutathione  (cytosol)
   Genes: mpe:MYPE5120

Genes: mpe:MYPE8950, hpaz:K756_11830, mpe:MYPE5120

Subsystem: Glutathione metabolism